One subsystem of Path2Models BMID000000140507, a genome-scale metabolic model of Listeria monocytogenes serotype 4b (strain F2365): 9 reactions and 9 genes.
The model assigns no subsystems; reactions are grouped by the KEGG pathway of their KEGG reaction, so a group may be only a fragment of its pathway. Arrows are two-way because the pipeline did not curate directions.

1. Hydrogen selenide:NADP+ oxidoreductase, EC 1.8.1.2, 1.8.1.9
   2 H(+) + 3 H2O + 3 NADP(+) + hydrogen selenide <=> 5 H(+) + selenous acid + 3 NADPH  (intracellular)
   Genes: LMOf2365_1991 or LMOf2365_2364 or LMOf2365_2451

2. Selenomethionine:tRNAMet ligase (AMP-forming), EC 6.1.1.10
   diphosphate(3-) + AMP + Sem-tRNA(Met) <=> L-selenomethionine + ATP + tRNA(Met)  (intracellular)
   Genes: LMOf2365_0188

3. 5-methyltetrahydropteroyltri-L-glutamate:L-selenohomocysteine Se-methyltransferase, EC 2.1.1.13, 2.1.1.14
   5 H(+) + L-selenomethionine + tetrahydropteroyltri-L-glutamate(4-) <=> 5 H(+) + selenohomocysteine + 5-methyltetrahydropteroyltri-L-glutamate(4-)  (intracellular)
   Genes: LMOf2365_1705

4. Selenocystathionine L-homocysteine-lyase (deaminating), EC 4.4.1.8
   2 H(+) + NH4(+) + pyruvate + selenohomocysteine <=> 2 H(+) + L-selenocystathionine + H2O  (intracellular)
   Genes: LMOf2365_1703 or LMOf2365_2341

5. O-phosphorylhomoserine:selenocysteine Se-(3-amino-3-carboxypropyl)transferase, EC 2.5.1.-, 2.5.1.48
   H(+) + O-phosphonato-L-homoserine(2-) + L-selenocysteine zwitterion <=> H(+) + L-selenocystathionine + phosphate  (intracellular)
   Genes: LMOf2365_1704

6. O4-succinyl-L-homoserine:L-selenocysteine Se-(3-amino-3-carboxypropyl)transferase, EC 2.5.1.48
   H(+) + L-selenocystathionine + succinate(2-) <=> L-selenocysteine zwitterion + O-succinyl-L-homoserinate(1-)  (intracellular)
   Genes: LMOf2365_1704

7. L-selenocysteine selenide-lyase (L-alanine-forming), EC 4.4.1.16
   H(+) + L-alanine zwitterion + an oxidized electron acceptor + hydrogen selenide <=> AH2 + L-selenocysteine zwitterion  (intracellular)
   Genes: LMOf2365_2384

8. Se-methyl-L-selenocysteine methaneselenol-lyase (deaminating; pyruvate-forming), EC 4.4.1.16
   H2O + Se-methyl-L-selenocysteine zwitterion <=> NH4(+) + pyruvate + methylselenol  (intracellular)
   Genes: LMOf2365_2384

9. methaneselenol:NADP+ oxidoreductase, EC 1.8.1.9
   2 H2O + 2 NADP(+) + methylselenol <=> 2 H(+) + Methylselenic acid + 2 NADPH  (intracellular)
   Genes: LMOf2365_1991 or LMOf2365_2364 or LMOf2365_2451

Genes: LMOf2365_1991, LMOf2365_2364, LMOf2365_2451, LMOf2365_0188, LMOf2365_1704, LMOf2365_2384, LMOf2365_1703, LMOf2365_2341, LMOf2365_1705

Subsystem: Selenocompound metabolism